Sulfur cycle - Prevotella denticola
KEGG pathway pdn01320
Organism: Prevotella denticola (Prokaryotes > Bacteria > Bacteroidota > Prevotella)
Projected from a reference pathway through KEGG orthologs, so not all of it need apply to this organism.
Class: Pathway map

Sulfur is one of the six most common chemical elements CHNOPS that constitute living organisms. This map shows a biogeochemical cycle of sulfur compounds and how different microorganisms are responsible for chemical transformations under different environments including atmospheric, hydrospheric and lithospheric environments. Details of chemical reactions and responsible enzymes are shown in map00920 for Sulfur metabolism. Here chemical transformations are represented by KEGG modules, including sulfur reduction from elemental sulfur to hydrogen sulfide by sulfur-reducing bacteria and archaea, sulfide oxidation from hydrogen sulfide to elemental sulfur by sulfur-oxidizing phototrophs, sulfur oxidataion from thiosulfate to sulfate by sulfur-oxidizing chemotrophs, dissimilatory sulfate reduction by sulfate-reducing bacteria and archaea, and assimilatory sulfate reduction by both prokaryotes and eukaryotes excluding animals.

Reactions
* 3'-Phosphoadenylyl sulfate => Sulfite. Thioredoxin + 3'-Phosphoadenylyl sulfate <=> Thioredoxin disulfide + Sulfite + Adenosine 3',5'-bisphosphate (R02021, EC 1.8.4.8). Catalysed by phosphoadenosine phosphosulfate reductase: HMPREF9137_0365.
* Hydrogen sulfide => L-Cysteine. O-Acetyl-L-serine + Hydrogen sulfide <=> L-Cysteine + Acetate (R00897, EC 2.5.1.47). Catalysed by cysteine synthase: cysK (HMPREF9137_0236).

Modules complete in this genome
* Cysteine biosynthesis, serine => cysteine (M00021)
